Histidine metabolism in Collinsella sp. An307
Subsystem of 1965630.0 (lanl/friendlyNets), a genome-scale metabolic model of Collinsella sp. An307. It holds 11 reactions and 11 genes.
The model file names no subsystems; reactions are grouped by the subsystem or pathway that their identifiers have in BiGG, VMH, KEGG or MetaCyc, so a group may be only a fragment of its pathway.

reaction | equation | compartment | EC | gene rule | PMID
rxn02320_c0: 5-Amino-2-oxopentanoate:2-oxoglutarate aminotransferase | 2-Oxoglutarate + L-histidinol-phosphate <=> imidazole acetol-phosphate + L-Glutamate | cytosol | 2.6.1.9 | WP_087430462.1 | -
rxn00789_c0: 1-(5-phospho-D-ribosyl)-ATP:diphosphate phospho-alpha-D-ribosyl-transferase | ATP + PRPP => Phosphoribosyl-ATP + PPi + H+ | cytosol | 2.4.2.17 | WP_087431207.1 or WP_087431207.1 | -
rxn02834_c0: Phosphoribosyl-ATP pyrophosphohydrolase | H2O + Phosphoribosyl-ATP => PPi + 2 H+ + Phosphoribosyl-AMP | cytosol | 3.6.1.31 | WP_087430468.1 | -
rxn02835_c0: 1-(5-phospho-D-ribosyl)-AMP 1,6-hydrolase | Phosphoribosyl-AMP + H2O <=> phosphoribosylformiminoaicar-phosphate | cytosol | 3.5.4.19 | WP_087430467.1 or WP_087430468.1 | -
rxn03175_c0: N-(5'-Phospho-D-ribosylformimino)-5-amino-1- (5''-phospho-D-ribosyl)-4-imidazolecarboxamide ketol-isomerase | H+ + phosphoribosylformiminoaicar-phosphate <=> phosphoribulosylformimino-AICAR-phosphate | cytosol | 5.3.1.16 | WP_087430465.1 | -
rxn03135_c0: Imidazole-glycerol-3-phosphate synthase | L-Glutamine + phosphoribulosylformimino-AICAR-phosphate => D-erythro-imidazol-glycerol-phosphate + L-Glutamate + 2 H+ + AICAR | cytosol | 2.4.2.-, 4.1.3.-, 4.3.2.10 | WP_087430466.1 or WP_087430464.1 | -
rxn02473_c0: D-erythro-1-(Imidazol-4-yl)glycerol 3-phosphate hydro-lyase | D-erythro-imidazol-glycerol-phosphate => H2O + imidazole acetol-phosphate | cytosol | 4.2.1.19 | WP_087430463.1 | -
rxn02160_c0: L-Histidinol-phosphate phosphohydrolase | H2O + L-histidinol-phosphate => L-Histidinol + Phosphate | cytosol | 3.1.3.15 | WP_087430469.1 | -
rxn02159_c0: L-Histidinol:NAD+ oxidoreductase | NAD + L-Histidinol <=> L-Histidinal + NADH + H+ | cytosol | 1.1.1.23 | WP_087430461.1 | -
rxn00863_c0: L-Histidinal:NAD+ oxidoreductase | H2O + NAD + L-Histidinal => L-Histidine + NADH + 2 H+ | cytosol | 1.1.1.23 | WP_087430461.1 | -
rxn02853_c0: Imidazole acetaldehyde:NAD+ oxidoreductase | Imidazole acetaldehyde + H2O + NAD => 4-Imidazoleacetate + NADH + 2 H+ | cytosol | 1.2.1.3 | WP_087429997.1 | -